Xylene degradation in Streptococcus gordonii
Subsystem of 1302.83 (emmamglass/PATHGENN), a genome-scale metabolic model of Streptococcus gordonii. It holds 7 reactions and 3 genes.
The model file names no subsystems; reactions are grouped by the subsystem or pathway that their identifiers have in BiGG, VMH, KEGG or MetaCyc, so a group may be only a fragment of its pathway.
Identifiers like rot:FIV09_19525 are KEGG genes, often of other species, which seem to stand in for this genome's matching genes.

1. rxn03603, EC 1.14.12.-
   Toluate + NADPH + O2 + H+ => 4-Methylcyclohexa-3,5-diene-1,2-cis-diol-1-carboxylic acid + NADP  (cytosol)
   Genes: rot:FIV09_19525

2. rxn03728, EC 1.14.12.-
   o-Toluate + NADH + O2 + H+ => 1,2-Dihydroxy-6-methylcyclohexa-3,5-dienecarboxylate + NAD  (cytosol)
   Genes: rot:FIV09_19525

3. benzoate 1,2-dioxygenase, EC 1.14.12.-
   NADH + O2 + H+ + Toluate => 4-Methylcyclohexa-3,5-diene-1,2-cis-diol-1-carboxylic acid + NAD  (cytosol)
   Genes: rot:FIV09_19525

4. benzoate 1,2-dioxygenase, EC 1.14.12.-
   m-toluate + NADH + O2 + H+ => 1,2-Dihydroxy-3-methylcyclohexa-3,5-dienecarboxylate + NAD  (cytosol)
   Genes: rot:FIV09_19525

5. 2-Hydroxy-5-Methyl-Cis,Cis-Muconate 2-Oxo-5-Methyl-Cis-Muconate Isomerase, EC 5.3.2.-
   2-Hydroxy-5-methyl-cis,cis-muconate <=> 2-Oxo-5-methyl-cis-muconate  (cytosol)
   Genes: spn:SP_1017

6. 4-Methylcatechol:oxygen 2,3-oxidoreductase(decyclizing), EC 1.13.11.2
   4-Methylcatechol + O2 => 2-Hydroxy-5-methyl-cis,cis-muconic semialdehyde + H+  (cytosol)
   Genes: ssa:SSA_1584

7. 3-Methylcatechol:oxygen 2,3-oxidoreductase(decyclizing), EC 1.13.11.2
   3-Methylcatechol + O2 => 2-Hydroxy-6-oxo-hept-2,4-dienoate + H+  (cytosol)
   Genes: ssa:SSA_1584

Genes: rot:FIV09_19525, spn:SP_1017, ssa:SSA_1584